A KEGG organism pathway
Organism: Trichechus manatus latirostris (Florida manatee) (Eukaryotes > Animals > Mammals > other Eutheria)
Genes are placed on KEGG's reference pathway by orthology. The organism may not use every step.

[Reaction sequence 1]
(1) UDP-N-acetyl-alpha-D-glucosamine => N-Acetyl-D-mannosamine. UDP-N-acetyl-alpha-D-glucosamine + H2O <=> N-Acetyl-D-mannosamine + UDP (R00414, EC 3.2.1.183). Catalysed by bifunctional UDP-N-acetylglucosamine 2-epimerase / N-acetylmannosamine kinase: GNE (101346980).
(2) N-Acetyl-D-mannosamine => N-Acetyl-D-mannosamine 6-phosphate. ATP + N-Acetyl-D-mannosamine <=> ADP + N-Acetyl-D-mannosamine 6-phosphate (R02705, EC 2.7.1.60). Catalysed by bifunctional UDP-N-acetylglucosamine 2-epimerase / N-acetylmannosamine kinase: GNE.
(3) N-Acetyl-D-mannosamine 6-phosphate => N-Acetylneuraminate 9-phosphate. N-Acetylneuraminate 9-phosphate + Orthophosphate <=> N-Acetyl-D-mannosamine 6-phosphate + Phosphoenolpyruvate + H2O (R04435, EC 2.5.1.56, 2.5.1.57). Catalysed by sialic acid synthase: NANS (101361417).
(4) N-Acetylneuraminate 9-phosphate => N-Acetylneuraminate. N-Acetylneuraminate 9-phosphate + H2O <=> N-Acetylneuraminate + Orthophosphate (R01805, EC 3.1.3.29). Catalysed by N-acylneuraminate-9-phosphatase: NANP (101343428).
(5) N-Acetylneuraminate <=> CMP-N-acetylneuraminate. CTP + N-Acetylneuraminate <=> Diphosphate + CMP-N-acetylneuraminate (R01117, EC 2.7.7.43). Catalysed by N-acylneuraminate/3-deoxy-D-glycero-D-galacto-nononate cytidylyltransferase: CMAS (101358724).
(6) CMP-N-acetylneuraminate <=> CMP-N-glycoloylneuraminate. CMP-N-acetylneuraminate + 2 Ferrocytochrome b5 + Oxygen + 2 H+ <=> CMP-N-glycoloylneuraminate + 2 Ferricytochrome b5 + H2O (R01115, EC 1.14.18.2). Catalysed by CMP-N-acetylneuraminate monooxygenase: 101341508.

[Reaction sequence 2]
(1) alpha-D-Glucose => alpha-D-Glucose 6-phosphate. ATP + alpha-D-Glucose <=> ADP + alpha-D-Glucose 6-phosphate (R01786, EC 2.7.1.1, 2.7.1.2). Catalysed by hexokinase: HK2 (101342288), HK3 (101357104), HK1 (101358528), HKDC1 (101358789); glucokinase: GCK (101346854).
(2) alpha-D-Glucose 6-phosphate => D-Glucose 1-phosphate. D-Glucose 1-phosphate <=> alpha-D-Glucose 6-phosphate (R00959, EC 5.4.2.2). Catalysed by phosphoglucomutase: PGM1 (101344997); phosphoglucomutase / phosphopentomutase: PGM2 (101341263).
(3) D-Glucose 1-phosphate => UDP-glucose. UTP + D-Glucose 1-phosphate <=> Diphosphate + UDP-glucose (R00289, EC 2.7.7.9). Catalysed by UTP--glucose-1-phosphate uridylyltransferase: UGP2 (101348646).

[Reaction sequence 3]
(1) alpha-D-Galactose => alpha-D-Galactose 1-phosphate. ATP + alpha-D-Galactose <=> ADP + alpha-D-Galactose 1-phosphate (R01092, EC 2.7.1.6). Catalysed by galactokinase: GALK1 (101357284).
(2) alpha-D-Galactose 1-phosphate => UDP-alpha-D-galactose. UDP-glucose + alpha-D-Galactose 1-phosphate <=> D-Glucose 1-phosphate + UDP-alpha-D-galactose (R00955, EC 2.7.7.12). Catalysed by UDPglucose--hexose-1-phosphate uridylyltransferase: GALT (101357615).

[Reaction sequence 4 (genes listed for only part of it)]
(1) D-Fructose 6-phosphate => D-Glucosamine 6-phosphate. Reaction R00768. No gene is listed for this step.
(2) D-Glucosamine 6-phosphate => N-Acetyl-D-glucosamine 6-phosphate. Acetyl-CoA + D-Glucosamine 6-phosphate <=> CoA + N-Acetyl-D-glucosamine 6-phosphate (R02058, EC 2.3.1.4). Catalysed by glucosamine-phosphate N-acetyltransferase: GNPNAT1 (101354898).
(3) N-Acetyl-D-glucosamine 6-phosphate <=> N-Acetyl-alpha-D-glucosamine 1-phosphate (R08193, EC 5.4.2.3). Catalysed by phosphoacetylglucosamine mutase: PGM3 (101357327).
(4) N-Acetyl-alpha-D-glucosamine 1-phosphate => UDP-N-acetyl-alpha-D-glucosamine. Reaction R00416. No gene is listed for this step.

[Reaction sequence 5]
(1) GDP-mannose => GDP-4-dehydro-6-deoxy-D-mannose. GDP-mannose <=> GDP-4-dehydro-6-deoxy-D-mannose + H2O (R00888, EC 4.2.1.47). Catalysed by GDPmannose 4,6-dehydratase: GMDS (101350757).
(2) GDP-4-dehydro-6-deoxy-D-mannose => GDP-L-fucose. GDP-L-fucose + NADP+ <=> GDP-4-dehydro-6-deoxy-D-mannose + NADPH + H+ (R05692, EC 1.1.1.271). Catalysed by GDP-L-fucose synthase: GFUS (101355225).

[Reaction sequence 6 (genes listed for only part of it)]
(1) D-Mannose => D-Mannose 6-phosphate. ATP + D-Mannose <=> ADP + D-Mannose 6-phosphate (R01326, EC 2.7.1.1). Catalysed by hexokinase: HK2, HK3, HK1, HKDC1.
(2) D-Mannose 6-phosphate => D-Mannose 1-phosphate. Reaction R01818. No gene is listed for this step.
(3) D-Mannose 1-phosphate => GDP-mannose. GTP + D-Mannose 1-phosphate <=> Diphosphate + GDP-mannose (R00885, EC 2.7.7.13). Catalysed by mannose-1-phosphate guanylyltransferase: GMPPA (101353233).

[Reaction sequence 7]
(1) L-Fucose => L-Fucose 1-phosphate. ATP + L-Fucose <=> ADP + L-Fucose 1-phosphate (R03161, EC 2.7.1.52). Catalysed by fucokinase: FCSK (101342284).
(2) L-Fucose 1-phosphate => GDP-L-fucose. GTP + L-Fucose 1-phosphate <=> Diphosphate + GDP-L-fucose (R01951, EC 2.7.7.30). Catalysed by fucose-1-phosphate guanylyltransferase: FPGT (105755965).

[Reaction sequence 8 (genes listed for only part of it)]
(1) UDP-glucose => UDP-glucuronate. UDP-glucose + H2O + 2 NAD+ <=> UDP-glucuronate + 2 NADH + 2 H+ (R00286, EC 1.1.1.22). Catalysed by UDPglucose 6-dehydrogenase: UGDH (101356148).
(2) UDP-glucuronate => UDP-D-xylose. UDP-glucuronate <=> UDP-D-xylose + CO2 (R01384, EC 4.1.1.35). Catalysed by UDP-glucuronate decarboxylase: UXS1 (101341286).
(3) UDP-D-xylose <=> UDP-L-arabinose. Reaction R01473. No gene is listed for this step.

[Further reactions]
dTDP-glucose => dTDP-4-oxo-6-deoxy-D-glucose. dTDP-glucose <=> dTDP-4-oxo-6-deoxy-D-glucose + H2O (R06513, EC 4.2.1.46). Catalysed by dTDP-glucose 4,6-dehydratase: TGDS (101350780).
D-Fructose 6-phosphate <=> D-Mannose 6-phosphate. D-Mannose 6-phosphate <=> D-Fructose 6-phosphate (R00772, EC 5.3.1.8). Catalysed by mannose-6-phosphate isomerase: MPI (101360572).
D-Mannose 6-phosphate => 3-Deoxy-D-glycero-D-galacto-non-2-ulopyranosonate 9-phosphate. Phosphoenolpyruvate + D-Mannose 6-phosphate + H2O <=> 3-Deoxy-D-glycero-D-galacto-non-2-ulopyranosonate 9-phosphate + Orthophosphate (R11439, EC 2.5.1.132). Catalysed by sialic acid synthase: NANS.
3-Deoxy-D-glycero-D-galacto-non-2-ulopyranosonate => CMP-3-deoxy-D-glycero-D-galacto-non-2-ulopyranosonate. CTP + 3-Deoxy-D-glycero-D-galacto-non-2-ulopyranosonate <=> Diphosphate + CMP-3-deoxy-D-glycero-D-galacto-non-2-ulopyranosonate (R11441, EC 2.7.7.92). Catalysed by N-acylneuraminate/3-deoxy-D-glycero-D-galacto-nononate cytidylyltransferase: CMAS.
myo-Inositol => D-Glucuronate. myo-Inositol + Oxygen <=> D-Glucuronate + H2O (R01184, EC 1.13.99.1). Catalysed by inositol oxygenase: MIOX (101352986).
N-Acetyl-D-glucosamine => N-Acetyl-D-glucosamine 6-phosphate. ATP + N-Acetyl-D-glucosamine <=> ADP + N-Acetyl-D-glucosamine 6-phosphate (R01201, EC 2.7.1.59). Catalysed by N-acetylglucosamine kinase: NAGK (101358191).
UDP-glucose <=> UDP-alpha-D-galactose (R00291, EC 5.1.3.2). Catalysed by UDP-glucose 4-epimerase: GALE (101355778).
alpha-D-Glucose 6-phosphate <=> D-Fructose 6-phosphate (R13199, EC 5.3.1.9). Catalysed by glucose-6-phosphate isomerase: GPI (101342726).
D-Fructose => D-Fructose 6-phosphate. ATP + D-Fructose <=> ADP + D-Fructose 6-phosphate (R00760, EC 2.7.1.1). Catalysed by hexokinase: HK2, HK3, HK1, HKDC1.
D-Glucosamine => D-Glucosamine 6-phosphate. ATP + D-Glucosamine <=> ADP + D-Glucosamine 6-phosphate (R01961, EC 2.7.1.1). Catalysed by hexokinase: HK2, HK3, HK1, HKDC1.
N-Acetyl-D-galactosamine => N-Acetyl-alpha-D-galactosamine 1-phosphate. N-Acetyl-D-galactosamine + ATP <=> N-Acetyl-alpha-D-galactosamine 1-phosphate + ADP (R08967, EC 2.7.1.157). Catalysed by N-acetylgalactosamine kinase: GALK2 (101357245).

This pathway is Biosynthesis of nucleotide sugars - Trichechus manatus latirostris (Florida manatee).
KEGG pathway tmu01250
Class: Pathway map

[Modules complete in this genome]
UDP-Glc biosynthesis, Glc => UDP-Glc (M00549)
UDP-Gal biosynthesis, Gal => UDP-Gal (M00554)
UDP-GlcNAc biosynthesis, eukaryotes, Fru-6P => UDP-GlcNAc (M00892)
CMP-Neu5Ac/Neu5Gc biosynthesis, animals, UDP-GlcNAc => CMP-Neu5Ac => CMP-Neu5Gc (M00955)
GDP-L-Fuc biosynthesis, GDP-Man => GDP-L-Fuc (M01016)
UDP-GlcNAc biosynthesis, GlcNAc => UDP-GlcNAc (M01003)
GDP-Man biosynthesis, Man => GDP-Man (M01015)
GDP-L-Fuc biosynthesis, L-Fuc => GDP-L-Fuc (M01001)
GDP-Man biosynthesis, Fru-6P => GDP-Man (M01000)
